Aminobenzoate degradation in Parasutterella excrementihominis (metagenomic species pangenome msp_0145)
Subsystem of Gut microbiome atlas model msp_0145, a genome-scale metabolic model of Parasutterella excrementihominis (metagenomic species pangenome msp_0145). It holds 3 reactions.
The model file names no subsystems; reactions are grouped by the subsystem or pathway that their identifiers have in BiGG, VMH, KEGG or MetaCyc, so a group may be only a fragment of its pathway.

- NADPH + H+ + Chinone => NADP + Quinol in the cytosol. NADPH:p-benzoquinone oxidoreductase (EC 1.6.5.6, 1.6.5.2), no gene assigned.
- H2O + Benzamide => NH3 + Benzoate in the cytosol. Acylamide aminohydrolase (EC 3.5.1.4), no gene assigned.
- 2 H2O + Cyanobenzene <=> NH3 + Benzoate in the cytosol. Nitrile aminohydrolase (EC 3.5.5.1), no gene assigned.